Cardiolipin Biosynthesis CL(i-12:0/i-19:0/18:2(9Z,11Z)/a-25:0) (SMP0053329, PW054237)

Organism: Homo sapiens
Category: Disease

Summary
Cardiolipin (CL) is an important component of the inner mitochondrial membrane where it constitutes about 20% of the total lipid composition. It is essential for the optimal function of numerous enzymes that are involved in mitochondrial energy metabolism. (Wikipedia) Cardiolipin biosynthesis occurs mainly in the mitochondria, but there also exists an alternative synthesis route for CDP-diacylglycerol that takes place in the endoplasmic reticulum. This second route may supplement this pathway. All membrane-localized enzymes are coloured dark green in the image. First, dihydroxyacetone phosphate (or glycerone phosphate) from glycolysis is used by the cytosolic enzyme glycerol-3-phosphate dehydrogenase [NAD(+)] to synthesize sn-glycerol 3-phosphate. Second, the mitochondrial outer membrane enzyme glycerol-3-phosphate acyltransferase esterifies an acyl-group to the sn-1 position of sn-glycerol 3-phosphate to form 1-acyl-sn-glycerol 3-phosphate (lysophosphatidic acid or LPA). Third, the enzyme 1-acyl-sn-glycerol-3-phosphate acyltransferase converts LPA into phosphatidic acid (PA or 1,2-diacyl-sn-glycerol 3-phosphate) by esterifying an acyl-group to the sn-2 position of the glycerol backbone. PA is then transferred to the inner mitochondrial membrane to continue cardiolipin synthesis. Fourth, magnesium-dependent phosphatidate cytidylyltransferase catalyzes the conversion of PA into CDP-diacylglycerol. Fifth, CDP-diacylglycerol--glycerol-3-phosphate 3-phosphatidyltransferase synthesizes phosphatidylglycerophosphate (PGP). Sixth, phosphatidylglycerophosphatase and protein-tyrosine phosphatase dephosphorylates PGP to form phosphatidylglycerol (PG). Last, cardiolipin synthase catalyzes the synthesis of cardiolipin by transferring a phosphatidyl group from a second CDP-diacylglycerol to PG. It requires a divalent metal cation cofactor. Newly synthesized cardiolipins undergo remodeling, a process carried out by the enzyme tafazzin. A mutated tafazzin gene disrupts this post-synthetic remodeling and causes Barth syndrome (BTHS), an X-linked human disease (PMID: 16973164). BTHS patients seem to lack acyl specificity and consequently, many potential cardiolipin species can exist (PMID: 16226238).

Steps
1. NADH + Dihydroxyacetone phosphate + Hydrogen Ion => NAD + Glycerol 3-phosphate; catalyst: Glycerol-3-phosphate dehydrogenase [NAD(+)], cytoplasmic (GPD1)
2. Isododecanoyl-CoA + Glycerol 3-phosphate => Coenzyme A + LPA(i-12:0/0:0); catalyst: Glycerol-3-phosphate acyltransferase 1, mitochondrial (GPAM)
3. LPA(i-12:0/0:0) + Isononadecanoyl-CoA => Coenzyme A + PA(i-12:0/i-19:0); catalyst: 1-acyl-sn-glycerol-3-phosphate acyltransferase epsilon (AGPAT5)
4. Cytidine triphosphate + PA(i-12:0/i-19:0) => CDP-DG(i-12:0/i-19:0) + Pyrophosphate; catalyst: Phosphatidate cytidylyltransferase 2 (CDS2); EC 2.7.7.41
5. CDP-DG(i-12:0/i-19:0) + Glycerol 3-phosphate => Cytidine monophosphate + PGP(i-12:0/i-19:0); catalyst: CDP-diacylglycerol--glycerol-3-phosphate 3-phosphatidyltransferase, mitochondrial (PGS1); EC 2.7.8.5
6. Water + PGP(i-12:0/i-19:0) => PG(i-12:0/i-19:0) + Phosphate; catalyst: Phosphatidylglycerophosphatase and protein-tyrosine phosphatase 1 (PTPMT1)
7. CDP-DG(18:2(9Z,11Z)/a-25:0) + PG(i-12:0/i-19:0) => Cytidine monophosphate + CL(i-12:0/i-19:0/18:2(9Z,11Z)/a-25:0); catalyst: Cardiolipin synthase (CRLS1)

Linked pathways
Glycolysis via Dihydroxyacetone phosphate

Proteins
Phosphatidate cytidylyltransferase 2 (CDS2, O95674); Cardiolipin synthase (CRLS1, Q9UJA2); CDP-diacylglycerol--glycerol-3-phosphate 3-phosphatidyltransferase, mitochondrial (PGS1, Q32NB8); Glycerol-3-phosphate acyltransferase 1, mitochondrial (GPAM, Q9HCL2); Glycerol-3-phosphate dehydrogenase [NAD(+)], cytoplasmic (GPD1, P21695); Phosphatidylglycerophosphatase and protein-tyrosine phosphatase 1 (PTPMT1, Q8WUK0); 1-acyl-sn-glycerol-3-phosphate acyltransferase epsilon (AGPAT5, Q9NUQ2)

Metabolites
CDP-DG(18:2(9Z,11Z)/a-25:0); CDP-DG(i-12:0/i-19:0); CL(i-12:0/i-19:0/18:2(9Z,11Z)/a-25:0); Coenzyme A; Cytidine monophosphate; Cytidine triphosphate; Dihydroxyacetone phosphate; Glycerol 3-phosphate; Hydrogen Ion; Isododecanoyl-CoA; Isononadecanoyl-CoA; LPA(i-12:0/0:0); NAD; NADH; PA(i-12:0/i-19:0); PG(i-12:0/i-19:0); PGP(i-12:0/i-19:0); Phosphate; Pyrophosphate; Water

References
PMID 16678169, PMID 21173190, PMID 22409430, PMID 18238778, PMID 16460752, PMID 24549054, PMID 7772607, PMID 14702039, PMID 17974005